Latilactobacillus_curvatus_ELA214002_testmultiplegenomes (TheMEMOLab/SalmonMicrobialGenomeAtlas_SMGA): Vitamin B2 metabolism
Organism: Latilactobacillus curvatus
4 reactions and 4 genes.

1. GTP diphosphokinase (GTPDPK), EC 2.7.6.5
   ATP + GTP => AMP + Guanosine 3-diphosphate 5-triphosphate + H+  (cytosol)
   Genes: Latilactobacillus_curvatus_ELA214002__testmultiplegenomes.RAST.CDS.536 or Latilactobacillus_curvatus_ELA214002__testmultiplegenomes.RAST.CDS.1095

2. Riboflavin Kinase (RBFK), EC 2.7.1.26
   ATP + Riboflavin => ADP + FMN + H+  (cytosol)
   Genes: Latilactobacillus_curvatus_ELA214002__testmultiplegenomes.RAST.CDS.687

3. FMN Adenylyltransferase (FMNAT), EC 2.7.7.2
   ATP + FMN + H+ => FAD + Diphosphate  (cytosol)
   Genes: Latilactobacillus_curvatus_ELA214002__testmultiplegenomes.RAST.CDS.687

4. FMN reductase (FMNRx2), EC 1.5.1.-, 1.5.1.38, 1.5.1.39
   FMN + H+ + NADPH => Reduced FMN + NADP+  (cytosol)
   Genes: Latilactobacillus_curvatus_ELA214002__testmultiplegenomes.RAST.CDS.1231

Genes: Latilactobacillus_curvatus_ELA214002__testmultiplegenomes.RAST.CDS.687, Latilactobacillus_curvatus_ELA214002__testmultiplegenomes.RAST.CDS.1231, Latilactobacillus_curvatus_ELA214002__testmultiplegenomes.RAST.CDS.536, Latilactobacillus_curvatus_ELA214002__testmultiplegenomes.RAST.CDS.1095